AGORA2 Escherichia coli P0302308 10: Tetrahydrobiopterin metabolism
Organism: Escherichia coli P0302308 10
3 reactions and 2 genes.

reaction | equation | compartment | EC | gene rule | PMID
6, 7-Dihydropteridine Reductase | 6,7-dihydrobiopterin + H+ + NADH → NAD+ + 5,6,7,8-tetrahydrobiopterin | cytosol | 1.5.1.34 | ECP030230810_RS21305 | -
GTP Cyclohydrolase I | GTP + H2O → 7,8-dihydroneopterin 3-triphosphate(4-) + Formate + H+ | cytosol | 3.5.4.16 | 1116158.3.2325_1.peg | -
NADPH:6, 7-Dihydropteridine Oxidoreductase Ec:1.5.1.34 | 6,7-dihydrobiopterin + H+ + NADPH → NADP+ + 5,6,7,8-tetrahydrobiopterin | cytosol | - | ECP030230810_RS21305 | -

Genes: ECP030230810_RS21305, 1116158.3.2325_1.peg